One subsystem of 1506471.0 (lanl/friendlyNets), a genome-scale metabolic model of Dakarella massiliensis: 13 reactions and 7 genes.
The model file names no subsystems; reactions are grouped by the subsystem or pathway that their identifiers have in BiGG, VMH, KEGG or MetaCyc, so a group may be only a fragment of its pathway.

reaction | equation | compartment | EC | gene rule | PMID
1-Deoxy-D-xylulose-5-phosphate isomeroreductase | 2-C-methyl-D-erythritol4-phosphate + NADP <-> 1-deoxy-D-xylulose5-phosphate + NADPH + H+ | cytosol | 1.1.1.267 | WP_049686446.1 | -
CTP: 2-C-Methyl-D-erythritol 4-phosphate cytidylyltransferase | CTP + 2-C-methyl-D-erythritol4-phosphate -> PPi + 4--cytidine5-diphospho-2-C-methyl-D-erythritol | cytosol | 2.7.7.60 | WP_049687084.1 | -
ATP:4-(Cytidine 5'-diphospho)-2-C-methyl-D-erythritol 2-phosphotransferase | 4--cytidine5-diphospho-2-C-methyl-D-erythritol + ATP -> ADP + H+ + 2-phospho-4--cytidine5-diphospho-2-C-methyl-D-erythritol | cytosol | 2.7.1.148 | WP_049686587.1 | -
2-Phospho-4-(cytidine 5'-diphospho)-2-C-methyl-D-erythritol CMP-lyase (cyclizing) | 2-phospho-4--cytidine5-diphospho-2-C-methyl-D-erythritol <-> 2-C-methyl-D-erythritol2-4-cyclodiphosphate + CMP | cytosol | 4.6.1.12 | WP_022444287.1 | -
(E)-4-hydroxy-3-methylbut-2-en-1-yl-diphosphate:oxidized ferredoxinoxidoreductase (hydrating) | 2 H+ + 2-C-methyl-D-erythritol2-4-cyclodiphosphate + 2 Reducedferredoxin -> H2O + 1-Hydroxy-2-methyl-2-butenyl 4-diphosphate + 2 Oxidizedferredoxin | cytosol | 1.17.7.1 | - | -
1-hydroxy-2-methyl-2-(E)-butenyl 4-diphosphate reductase (dmpp) | 1-Hydroxy-2-methyl-2-butenyl 4-diphosphate + NADH + H+ -> DMAPP + H2O + NAD | cytosol | 1.17.1.2 | WP_049686476.1 | -
Dimethylallyl-diphosphate:isopentenyl-diphosphate | Isopentenyldiphosphate + DMAPP -> PPi + H+ + Geranyldiphosphate | cytosol | 2.5.1.1 | - | -
Geranyl-diphosphate:isopentenyl-diphosphate geranyltrans-transferase | Geranyldiphosphate + Isopentenyldiphosphate -> PPi + H+ + Farnesyldiphosphate | cytosol | 2.5.1.10 | WP_049687471.1 | -
(2E,6E)-farnesyl-diphosphate:isopentenyl-diphosphate farnesyltranstransferase (adding 5 isopentenyl units) | 5 Isopentenyldiphosphate + Farnesyldiphosphate -> 5 PPi + 5 H+ + Farnesylfarnesylgeraniol | cytosol | 2.5.1.90 | WP_232422042.1 | -
isopentenyl-diphosphate:NAD(P)+ oxidoreductase | NADPH + H+ + 1-Hydroxy-2-methyl-2-butenyl 4-diphosphate -> H2O + NADP + Isopentenyldiphosphate | cytosol | 1.17.1.2 | WP_049686476.1 | -
(2E,6E)-farnesyl-diphosphate:isopentenyl-diphosphate cistransferase (adding 8 isopentenyl units) | 7 Isopentenyldiphosphate + trans,trans,cis-Geranylgeranyl diphosphate -> 7 PPi + 7 H+ + Bactoprenyl diphosphate | cytosol | 2.5.1.31 | - | -
S-Adenosyl-L-methionine:protein-C-terminal-S-farnesyl-L-cysteine O-methyltransferase | Protein C-terminal S-farnesyl-L-cysteine methyl ester + S-Adenosyl-homocysteine -> Protein C-terminal S-farnesyl-L-cysteine + S-Adenosyl-L-methionine | cytosol | 2.1.1.100 | - | -
prenylcycteine methylesterase | H+ + Methanol + Protein C-terminal S-farnesyl-L-cysteine -> H2O + Protein C-terminal S-farnesyl-L-cysteine methyl ester | cytosol | 3.1.1.- | - | -

Genes: WP_049686446.1, WP_022444287.1, WP_049686587.1, WP_049686476.1, WP_049687084.1, WP_049687471.1, WP_232422042.1

Subsystem: Terpenoid backbone biosynthesis